Microbial metabolism in diverse environments - Devosia sp. H5989 (part 2 of 2)
KEGG pathway deq01120
Organism: Devosia sp. H5989 (Prokaryotes > Bacteria > Alphaproteobacteria > Devosia)
Projected from a reference pathway through KEGG orthologs, so not all of it need apply to this organism.

Further reactions
* Uroporphyrinogen III <=> Precorrin 2. 2 S-Adenosyl-L-methionine + Uroporphyrinogen III <=> 2 S-Adenosyl-L-homocysteine + Precorrin 2 (R03194, EC 2.1.1.107). Catalysed by uroporphyrin-III C-methyltransferase / precorrin-2 dehydrogenase / sirohydrochlorin ferrochelatase: XM25_10555, XM25_21040; uroporphyrin-III C-methyltransferase: XM25_19435.
* Precorrin 2 <=> Sirohydrochlorin. Precorrin 2 + NAD+ <=> Sirohydrochlorin + NADH + H+ (R03947, EC 1.3.1.76). Catalysed by uroporphyrin-III C-methyltransferase / precorrin-2 dehydrogenase / sirohydrochlorin ferrochelatase: XM25_10555, XM25_21040.
* 3-Phospho-D-glycerate <=> 3-Phosphonooxypyruvate. 3-Phospho-D-glycerate + NAD+ <=> 3-Phosphonooxypyruvate + NADH + H+ (R01513, EC 1.1.1.95). Catalysed by D-3-phosphoglycerate dehydrogenase / 2-oxoglutarate reductase: XM25_13920.
* Glycerone phosphate <=> Methylglyoxal. Glycerone phosphate <=> Methylglyoxal + Orthophosphate (R01016, EC 4.2.3.3). Catalysed by methylglyoxal synthase: XM25_16970.
* D-Fructose 6-phosphate <=> D-Erythrose 4-phosphate. D-Fructose 6-phosphate + Orthophosphate <=> Acetyl phosphate + D-Erythrose 4-phosphate + H2O (R00761, EC 4.1.2.22). Catalysed by xylulose-5-phosphate/fructose-6-phosphate phosphoketolase: XM25_08535.
* D-Ribose 5-phosphate <=> 5-Phospho-alpha-D-ribose 1-diphosphate. ATP + D-Ribose 5-phosphate <=> AMP + 5-Phospho-alpha-D-ribose 1-diphosphate (R01049, EC 2.7.6.1). Catalysed by ribose-phosphate pyrophosphokinase: XM25_12285.
* L-Serine <=> O-Acetyl-L-serine. L-Serine + Acetyl-CoA <=> O-Acetyl-L-serine + CoA (R00586, EC 2.3.1.30). Catalysed by serine O-acetyltransferase: XM25_09935.
* Hydrogen sulfide + O-Acetyl-L-serine <=> Acetate + L-Cysteine. O-Acetyl-L-serine + Hydrogen sulfide <=> L-Cysteine + Acetate (R00897, EC 2.5.1.47). Catalysed by cysteine synthase: XM25_07600.
* L-Serine <=> 5,10-Methylenetetrahydromethanopterin. L-Serine + 5,6,7,8-Tetrahydromethanopterin <=> 5,10-Methylenetetrahydromethanopterin + Glycine + H2O (R09099, EC 2.1.2.1). Catalysed by glycine hydroxymethyltransferase: glyA.
* 2-Phospho-D-glycerate <=> 3-Phospho-D-glycerate (R01518, EC 5.4.2.11). Catalysed by 2,3-bisphosphoglycerate-dependent phosphoglycerate mutase: XM25_17750.
* alpha-D-Glucose 6-phosphate <=> beta-D-Fructose 6-phosphate (R02740, EC 5.3.1.9). Catalysed by glucose-6-phosphate isomerase: XM25_06840.
* 2,5-Dihydroxybenzoate <=> Maleylpyruvate. 2,5-Dihydroxybenzoate + Oxygen <=> Maleylpyruvate (R02656, EC 1.13.11.4). Catalysed by gentisate 1,2-dioxygenase: XM25_21605.
* 3-Fumarylpyruvate <=> Fumarate + Pyruvate. 3-Fumarylpyruvate + H2O <=> Fumarate + Pyruvate (R01085, EC 3.7.1.20). Catalysed by fumarylpyruvate hydrolase: XM25_20570.
* 3,4-Dihydroxybenzoate <=> 3-Carboxy-cis,cis-muconate. 3,4-Dihydroxybenzoate + Oxygen <=> 3-Carboxy-cis,cis-muconate (R01631, EC 1.13.11.3). Catalysed by protocatechuate 3,4-dioxygenase, alpha subunit: XM25_06550; protocatechuate 3,4-dioxygenase, beta subunit: XM25_06555.
* 4-Hydroxybenzoate <=> 3,4-Dihydroxybenzoate. 4-Hydroxybenzoate + Oxygen + NADPH + H+ <=> 3,4-Dihydroxybenzoate + NADP+ + H2O (R01298, EC 1.14.13.2). Catalysed by p-hydroxybenzoate 3-monooxygenase: XM25_06525, XM25_18595.
* 4-Hydroxybenzoate <=> 4-Hydroxybenzoyl-CoA. 4-Hydroxybenzoyl-CoA + H2O <=> 4-Hydroxybenzoate + CoA (R01301, EC 3.1.2.23). Catalysed by 4-hydroxybenzoyl-CoA thioesterase: XM25_21580.
* 2,3-Dihydroxytoluene <=> 2-Hydroxy-6-keto-2,4-heptadienoate. 2,3-Dihydroxytoluene + Oxygen <=> 2-Hydroxy-6-keto-2,4-heptadienoate (R04089, EC 1.13.11.2). Catalysed by catechol 2,3-dioxygenase: XM25_22220.
* D-Gluconic acid <=> 6-Phospho-D-gluconate. ATP + D-Gluconic acid <=> ADP + 6-Phospho-D-gluconate (R01737, EC 2.7.1.12). Catalysed by gluconokinase: XM25_09975.
* L-Aspartate 4-semialdehyde <=> (2S,4S)-4-Hydroxy-2,3,4,5-tetrahydrodipicolinate. L-Aspartate 4-semialdehyde + Pyruvate <=> (2S,4S)-4-Hydroxy-2,3,4,5-tetrahydrodipicolinate + H2O (R10147, EC 4.3.3.7). Catalysed by 4-hydroxy-tetrahydrodipicolinate synthase: XM25_02110, XM25_02365, XM25_05450, XM25_08790, XM25_13620, XM25_15805.
* Ectoine <=> 5-Hydroxyectoine. Ectoine + 2-Oxoglutarate + Oxygen <=> 5-Hydroxyectoine + Succinate + CO2 (R08050, EC 1.14.11.55). Catalysed by ectoine hydroxylase: XM25_02185.
* (2S,3S)-2-Acetamido-3-hydroxy-4-aminobutyrate <=> 4-Amino-L-allothreonine. (2S,3S)-2-Acetamido-3-hydroxy-4-aminobutyrate + H2O <=> 4-Amino-L-allothreonine + Acetate (R13639, EC 3.5.1.125). Catalysed by N2-acetyl-L-2,4-diaminobutanoate deacetylase: XM25_03290.
* 2-Oxohept-3-enedioate <=> 2,4-Dihydroxyhept-2-enedioate. 2-Oxohept-3-enedioate + H2O <=> 2,4-Dihydroxyhept-2-enedioate (R04132, EC 4.2.1.-). Catalysed by 2-oxo-hept-3-ene-1,7-dioate hydratase: XM25_03630.
* 3-Hydroxypimeloyl-CoA <=> 3-Oxopimeloyl-CoA. 3-Hydroxypimeloyl-CoA + NAD+ <=> 3-Oxopimeloyl-CoA + NADH + H+ (R05305, EC 1.1.1.35). Catalysed by 3-hydroxyacyl-CoA dehydrogenase / enoyl-CoA hydratase / 3-hydroxybutyryl-CoA epimerase: XM25_14550.
* Xanthine <=> Urate. Xanthine + NAD+ + H2O <=> Urate + NADH + H+ (R02103, EC 1.17.1.4). Catalysed by xanthine dehydrogenase small subunit: XM25_12625; xanthine dehydrogenase large subunit: XM25_12620.
* 5-Hydroxyisourate <=> 5-Hydroxy-2-oxo-4-ureido-2,5-dihydro-1H-imidazole-5-carboxylate. 5-Hydroxyisourate + H2O <=> 5-Hydroxy-2-oxo-4-ureido-2,5-dihydro-1H-imidazole-5-carboxylate (R06601, EC 3.5.2.17). Catalysed by 5-hydroxyisourate hydrolase: XM25_12630.
* (S)-Allantoin <=> Allantoate. (S)-Allantoin + H2O <=> Allantoate (R02425, EC 3.5.2.5). Catalysed by allantoinase: XM25_20545; allantoinase: XM25_04115, XM25_12635.
* Allantoate <=> (S)-Ureidoglycolate + Urea. Allantoate + H2O <=> (S)-Ureidoglycolate + Urea (R02422, EC 3.5.3.4). Catalysed by allantoicase: XM25_04125, XM25_12670.
* Urea <=> HCO3- + Ammonia. Urea + 2 H2O <=> HCO3- + 2 Ammonia (R13420, EC 3.5.1.5). Catalysed by urease subunit alpha: ureC (XM25_11410); urease subunit beta: ureB (XM25_11395); urease subunit gamma: ureA (XM25_11390).
* Ammonia <=> L-Glutamine. ATP + L-Glutamate + Ammonia <=> ADP + Orthophosphate + L-Glutamine (R00253, EC 6.3.1.2). Catalysed by glutamine synthetase: glnA (XM25_07190), XM25_22290.
* (S)-Allantoin <=> (R)(-)-Allantoin (R03925, EC 5.1.99.3). Catalysed by allantoin racemase: XM25_04135.
* Acrylic acid <=> Propenoyl-CoA. Acetyl-CoA + Acrylic acid <=> Acetate + Propenoyl-CoA (R05509, EC 2.8.3.12). Catalysed by glutaconate CoA-transferase, subunit A: XM25_06545; glutaconate CoA-transferase, subunit B: XM25_06540.
* 3'-Phosphoadenylyl sulfate <=> Adenylyl sulfate. 3'-Phosphoadenylyl sulfate + H2O <=> Adenylyl sulfate + Orthophosphate (R00508, EC 3.1.3.7). Catalysed by 3'(2'), 5'-bisphosphate nucleotidase: XM25_03140.
* O-Succinyl-L-homoserine + Hydrogen sulfide <=> L-Homocysteine + Succinate (R01288, EC 2.5.1.-). Catalysed by O-succinylhomoserine sulfhydrylase: XM25_22380.
* Hydrogen sulfide <=> Polysulfide. n Hydrogen sulfide + n Quinone <=> Polysulfide + n Hydroquinone (R10152, EC 1.8.5.4). Catalysed by sulfide:quinone oxidoreductase: XM25_01140.
* 3-Oxoadipate <=> 2-Maleylacetate. 3-Oxoadipate + NAD+ <=> 2-Maleylacetate + NADH + H+ (R02988, EC 1.3.1.32). Catalysed by maleylacetate reductase: XM25_14985.
* 3-Oxoadipate <=> 2-Maleylacetate. 3-Oxoadipate + NADP+ <=> 2-Maleylacetate + NADPH + H+ (R02989, EC 1.3.1.32). Catalysed by maleylacetate reductase: XM25_14985.
* Anthraniloyl-CoA <=> 2-Amino-5-oxocyclohex-1-enecarbonyl-CoA. Anthraniloyl-CoA + Oxygen + 2 NADH + 2 H+ <=> 2-Amino-5-oxocyclohex-1-enecarbonyl-CoA + H2O + 2 NAD+ (R03998, EC 1.14.13.40). Catalysed by anthraniloyl-CoA monooxygenase: XM25_21640.
* Anthraniloyl-CoA <=> 2-Amino-5-oxocyclohex-1-enecarbonyl-CoA. Anthraniloyl-CoA + Oxygen + 2 NADPH + 2 H+ <=> 2-Amino-5-oxocyclohex-1-enecarbonyl-CoA + H2O + 2 NADP+ (R03999, EC 1.14.13.40). Catalysed by anthraniloyl-CoA monooxygenase: XM25_21640.
* Thiosulfate <=> Sulfite. Thiosulfate + Cyanide ion <=> Sulfite + Thiocyanate (R01931, EC 2.8.1.1). Catalysed by thiosulfate/3-mercaptopyruvate sulfurtransferase: XM25_01995, sseA (XM25_12785).
* Parapyruvate <=> Pyruvate. Parapyruvate <=> 2 Pyruvate (R00008, EC 4.1.3.17). Catalysed by 4-hydroxy-4-methyl-2-oxoglutarate aldolase: XM25_02090, XM25_08750, XM25_18580, XM25_18590, XM25_18670.
* D-Glucose 1-phosphate <=> UDP-glucose. UTP + D-Glucose 1-phosphate <=> Diphosphate + UDP-glucose (R00289, EC 2.7.7.9). Catalysed by UTP--glucose-1-phosphate uridylyltransferase: XM25_08720, XM25_14695.
* UDP-glucose <=> UDP-glucuronate. UDP-glucose + H2O + 2 NAD+ <=> UDP-glucuronate + 2 NADH + 2 H+ (R00286, EC 1.1.1.22). Catalysed by UDPglucose 6-dehydrogenase: XM25_18690.
* 4-Carboxy-4-hydroxy-2-oxoadipate <=> Pyruvate + Oxaloacetate. 4-Carboxy-4-hydroxy-2-oxoadipate <=> Oxaloacetate + Pyruvate (R00350, EC 4.1.3.17). Catalysed by 4-hydroxy-4-methyl-2-oxoglutarate aldolase: XM25_02090, XM25_08750, XM25_18580, XM25_18590, XM25_18670.
* O-Phospho-L-serine <=> L-Serine. O-Phospho-L-serine + H2O <=> L-Serine + Orthophosphate (R00582, EC 3.1.3.3). Catalysed by phosphoserine phosphatase: XM25_10925.
* Ethanol <=> Acetaldehyde. Ethanol + NADP+ <=> Acetaldehyde + NADPH + H+ (R00746, EC 1.1.1.2). Catalysed by alcohol dehydrogenase (NADP+): XM25_22390.
* D-Fructose 1-phosphate <=> Glycerone phosphate. D-Fructose 1-phosphate <=> Glycerone phosphate + D-Glyceraldehyde (R02568, EC 4.1.2.13). Catalysed by fructose-bisphosphate aldolase, class I: XM25_14340; fructose-bisphosphate aldolase, class II: XM25_03240; fructose-bisphosphate aldolase, class I: XM25_08595.
* alpha-D-Glucose <=> beta-D-Glucose (R01602, EC 5.1.3.3). Catalysed by aldose 1-epimerase: XM25_18180.
* beta-D-Glucose <=> D-Glucono-1,5-lactone. beta-D-Glucose + NAD+ <=> D-Glucono-1,5-lactone + NADH + H+ (R01520, EC 1.1.1.47). Catalysed by glucose 1-dehydrogenase: XM25_00225, XM25_05220.
* D-Glucono-1,5-lactone <=> D-Gluconic acid. D-Glucono-1,5-lactone + H2O <=> D-Gluconic acid (R01519, EC 3.1.1.17). Catalysed by gluconolactonase: XM25_14920.
* beta-D-Glucose <=> D-Glucono-1,5-lactone. beta-D-Glucose + NADP+ <=> D-Glucono-1,5-lactone + NADPH + H+ (R01521, EC 1.1.1.47). Catalysed by glucose 1-dehydrogenase: XM25_00225, XM25_05220.
* beta-D-Glucose <=> beta-D-Glucose 6-phosphate. ATP + beta-D-Glucose <=> ADP + beta-D-Glucose 6-phosphate (R01600, EC 2.7.1.2). Catalysed by glucokinase: XM25_08580.
* alpha-D-Glucose <=> alpha-D-Glucose 6-phosphate. ATP + alpha-D-Glucose <=> ADP + alpha-D-Glucose 6-phosphate (R01786, EC 2.7.1.2). Catalysed by glucokinase: XM25_08580.
* D-Glucose 1-phosphate <=> alpha-D-Glucose 6-phosphate (R00959, EC 5.4.2.2). Catalysed by phosphoglucomutase: XM25_11470.
* myo-Inositol <=> 2,4,6/3,5-Pentahydroxycyclohexanone. myo-Inositol + NAD+ <=> 2,4,6/3,5-Pentahydroxycyclohexanone + NADH + H+ (R01183, EC 1.1.1.18). Catalysed by myo-inositol 2-dehydrogenase / D-chiro-inositol 1-dehydrogenase: XM25_16740.
* 2,4,6/3,5-Pentahydroxycyclohexanone <=> 3D-3,5/4-Trihydroxycyclohexane-1,2-dione. 2,4,6/3,5-Pentahydroxycyclohexanone <=> 3D-3,5/4-Trihydroxycyclohexane-1,2-dione + H2O (R02782, EC 4.2.1.44). Catalysed by inosose dehydratase: MocC (XM25_16755).
* 3D-3,5/4-Trihydroxycyclohexane-1,2-dione <=> 5-Deoxy-D-glucuronate. 3D-3,5/4-Trihydroxycyclohexane-1,2-dione + H2O <=> 5-Deoxy-D-glucuronate (R08603, EC 3.7.1.22). Catalysed by 3D-(3,5/4)-trihydroxycyclohexane-1,2-dione acylhydrolase (decyclizing): XM25_16750.
* 5-Deoxy-D-glucuronate <=> 2-Deoxy-5-keto-D-gluconic acid (R08503, EC 5.3.1.30). Catalysed by 5-deoxy-glucuronate isomerase: XM25_16760.
* 2-Deoxy-5-keto-D-gluconic acid <=> 2-Deoxy-5-keto-D-gluconic acid 6-phosphate. 2-Deoxy-5-keto-D-gluconic acid + ATP <=> 2-Deoxy-5-keto-D-gluconic acid 6-phosphate + ADP (R05661, EC 2.7.1.92). Catalysed by 5-dehydro-2-deoxygluconokinase: XM25_16745.
* Benzoyl phosphate <=> Benzoate. Benzoyl phosphate + H2O <=> Benzoate + Orthophosphate (R01421, EC 3.6.1.7). Catalysed by acylphosphatase: XM25_14835.
* D-Glucuronate <=> D-Fructuronate (R01482, EC 5.3.1.12). Catalysed by glucuronate isomerase: XM25_02460.
* Pyridoxamine <=> Pyridoxal. Pyridoxamine + H2O + Oxygen <=> Pyridoxal + Ammonia + Hydrogen peroxide (R01710, EC 1.4.3.5). Catalysed by pyridoxamine 5'-phosphate oxidase: XM25_01775.
* Pyridoxine <=> Pyridoxal. Pyridoxine + Oxygen <=> Pyridoxal + Hydrogen peroxide (R01711, EC 1.4.3.5). Catalysed by pyridoxamine 5'-phosphate oxidase: XM25_01775.
* O-Phospho-L-homoserine <=> L-Threonine. O-Phospho-L-homoserine + H2O <=> L-Threonine + Orthophosphate (R01466, EC 4.2.3.1). Catalysed by threonine synthase: XM25_01435.
* L-Threonine <=> Glycine. L-Threonine <=> Glycine + Acetaldehyde (R00751, EC 4.1.2.48). Catalysed by threonine aldolase: XM25_11995.
* L-Homoserine <=> L-Aspartate 4-semialdehyde. L-Homoserine + NAD+ <=> L-Aspartate 4-semialdehyde + NADH + H+ (R01773, EC 1.1.1.3). Catalysed by homoserine dehydrogenase: XM25_05760.
* L-Homoserine <=> L-Aspartate 4-semialdehyde. L-Homoserine + NADP+ <=> L-Aspartate 4-semialdehyde + NADPH + H+ (R01775, EC 1.1.1.3). Catalysed by homoserine dehydrogenase: XM25_05760.
* L-Homoserine <=> O-Succinyl-L-homoserine. Succinyl-CoA + L-Homoserine <=> CoA + O-Succinyl-L-homoserine (R01777, EC 2.3.1.46). Catalysed by homoserine O-succinyltransferase/O-acetyltransferase: XM25_10495.
* L-Rhamnose <=> L-Rhamnulose (R02437, EC 5.3.1.14). Catalysed by L-rhamnose isomerase / sugar isomerase: XM25_20200.
* 2-Dehydro-3-deoxy-L-rhamnonate <=> 2,4-Diketo-3-deoxy-L-fuconate. 2-Dehydro-3-deoxy-L-rhamnonate + NAD+ <=> 2,4-Diketo-3-deoxy-L-fuconate + NADH + H+ (R11339, EC 1.1.1.401). Catalysed by 2-dehydro-3-deoxy-L-rhamnonate dehydrogenase (NAD+): XM25_05675.
* D-Mannonate <=> D-Fructuronate. D-Mannonate + NAD+ <=> D-Fructuronate + NADH + H+ (R02454, EC 1.1.1.57). Catalysed by fructuronate reductase: XM25_03820, XM25_08950.
* (4R,7R)-4-Isopropenyl-7-methyl-2-oxo-oxepanone <=> (3R)-6-Hydroxy-3-isopropenyl-heptanoate. (4R,7R)-4-Isopropenyl-7-methyl-2-oxo-oxepanone + H2O <=> (3R)-6-Hydroxy-3-isopropenyl-heptanoate (R06390, EC 3.1.1.83). Catalysed by epsilon-lactone hydrolase: XM25_11830.
* epsilon-Caprolactone <=> 6-Hydroxyhexanoic acid. epsilon-Caprolactone + H2O <=> 6-Hydroxyhexanoic acid (R03751, EC 3.1.1.17, 3.1.1.83). Catalysed by gluconolactonase: XM25_14920; epsilon-lactone hydrolase: XM25_11830.
* 4-Hydroxyphenylacetate <=> 3,4-Dihydroxyphenylacetate. 4-Hydroxyphenylacetate + Oxygen + NADH + H+ <=> 3,4-Dihydroxyphenylacetate + NAD+ + H2O (R02698, EC 1.14.14.9). Catalysed by 4-hydroxyphenylacetate 3-monooxygenase: pvcC (XM25_03690).
* N-Succinyl-LL-2,6-diaminoheptanedioate <=> LL-2,6-Diaminoheptanedioate. N-Succinyl-LL-2,6-diaminoheptanedioate + H2O <=> Succinate + LL-2,6-Diaminoheptanedioate (R02734, EC 3.5.1.18). Catalysed by succinyl-diaminopimelate desuccinylase: XM25_20370, XM25_22160.
* LL-2,6-Diaminoheptanedioate <=> meso-2,6-Diaminoheptanedioate (R02735, EC 5.1.1.7). Catalysed by diaminopimelate epimerase: XM25_16415.
* meso-2,6-Diaminoheptanedioate <=> L-Lysine. meso-2,6-Diaminoheptanedioate <=> L-Lysine + CO2 (R00451, EC 4.1.1.20). Catalysed by diaminopimelate decarboxylase: XM25_16070.
* 5-Carboxyvanillic acid <=> 4-[2-(5-Carboxy-2-hydroxy-3-methoxyphenyl)-2-oxoethylidene]-2-hydroxy-2-pentenedioate. 4-[2-(5-Carboxy-2-hydroxy-3-methoxyphenyl)-2-oxoethylidene]-2-hydroxy-2-pentenedioate + H2O <=> 5-Carboxyvanillic acid + 4-Methylene-2-oxoglutarate (R09277). Catalysed by OH-DDVA meta-cleavage compound hydrolase: XM25_18570.
* 2-Carboxy-2,5-dihydro-5-oxofuran-2-acetate <=> 3-Carboxy-cis,cis-muconate (R03307, EC 5.5.1.2). Catalysed by 3-carboxy-cis,cis-muconate cycloisomerase: XM25_06530.
* 2-Carboxy-2,5-dihydro-5-oxofuran-2-acetate <=> 2-Oxo-2,3-dihydrofuran-5-acetate. 2-Carboxy-2,5-dihydro-5-oxofuran-2-acetate <=> 2-Oxo-2,3-dihydrofuran-5-acetate + CO2 (R03470, EC 4.1.1.44). Catalysed by 4-carboxymuconolactone decarboxylase: XM25_06560.
* (2E)-5-Methylhexa-2,4-dienoyl-CoA <=> 3-Hydroxy-5-methylhex-4-enoyl-CoA. (2E)-5-Methylhexa-2,4-dienoyl-CoA + H2O <=> 3-Hydroxy-5-methylhex-4-enoyl-CoA (R08093, EC 4.2.1.17). Catalysed by 3-hydroxyacyl-CoA dehydrogenase / enoyl-CoA hydratase / 3-hydroxybutyryl-CoA epimerase: XM25_14550.
* 3-Hydroxy-5-methylhex-4-enoyl-CoA <=> 5-Methyl-3-oxo-4-hexenoyl-CoA. 3-Hydroxy-5-methylhex-4-enoyl-CoA + NAD+ <=> 5-Methyl-3-oxo-4-hexenoyl-CoA + NADH + H+ (R08094, EC 1.1.1.35). Catalysed by 3-hydroxyacyl-CoA dehydrogenase / enoyl-CoA hydratase / 3-hydroxybutyryl-CoA epimerase: XM25_14550.
* Chloranil <=> Tetrachlorohydroquinone. Tetrachlorohydroquinone + NAD+ <=> Chloranil + NADH + H+ (R11585, EC 1.1.1.404). Catalysed by tetrachlorobenzoquinone reductase: XM25_18610.
* 2-Chloromaleylacetate <=> 2-Maleylacetate. 2-Chloromaleylacetate + NADH <=> 2-Maleylacetate + NAD+ + Cl- (R05355, EC 1.3.1.32). Catalysed by maleylacetate reductase: XM25_14985.
* O-Phospho-L-serine <=> 3-Phosphonooxypyruvate. O-Phospho-L-serine + 2-Oxoglutarate <=> 3-Phosphonooxypyruvate + L-Glutamate (R04173, EC 2.6.1.52). Catalysed by phosphoserine aminotransferase: XM25_13925.
* 2,3,4,5-Tetrahydrodipicolinate <=> (2S,4S)-4-Hydroxy-2,3,4,5-tetrahydrodipicolinate. 2,3,4,5-Tetrahydrodipicolinate + NAD+ + H2O <=> (2S,4S)-4-Hydroxy-2,3,4,5-tetrahydrodipicolinate + NADH + H+ (R04198, EC 1.17.1.8). Catalysed by 4-hydroxy-tetrahydrodipicolinate reductase: XM25_17745.
* 2,3,4,5-Tetrahydrodipicolinate <=> (2S,4S)-4-Hydroxy-2,3,4,5-tetrahydrodipicolinate. 2,3,4,5-Tetrahydrodipicolinate + NADP+ + H2O <=> (2S,4S)-4-Hydroxy-2,3,4,5-tetrahydrodipicolinate + NADPH + H+ (R04199, EC 1.17.1.8). Catalysed by 4-hydroxy-tetrahydrodipicolinate reductase: XM25_17745.
* Protoanemonin <=> cis-Acetylacrylate. Protoanemonin + H2O <=> cis-Acetylacrylate (R05510, EC 3.1.1.45). Catalysed by carboxymethylenebutenolidase: XM25_05880.
* 2-Bromomaleylacetate <=> 2-Maleylacetate. 2-Bromomaleylacetate + NADH + H+ <=> 2-Maleylacetate + NAD+ + Bromide (R07781, EC 1.3.1.32). Catalysed by maleylacetate reductase: XM25_14985.
* 2,3,4,5-Tetrahydrodipicolinate <=> N-Succinyl-2-L-amino-6-oxoheptanedioate. Succinyl-CoA + 2,3,4,5-Tetrahydrodipicolinate + H2O <=> CoA + N-Succinyl-2-L-amino-6-oxoheptanedioate (R04365, EC 2.3.1.117). Catalysed by 2,3,4,5-tetrahydropyridine-2,6-dicarboxylate N-succinyltransferase: XM25_20360.
* N-Succinyl-LL-2,6-diaminoheptanedioate <=> N-Succinyl-2-L-amino-6-oxoheptanedioate. N-Succinyl-LL-2,6-diaminoheptanedioate + 2-Oxoglutarate <=> N-Succinyl-2-L-amino-6-oxoheptanedioate + L-Glutamate (R04475, EC 2.6.1.17). Catalysed by acetylornithine/N-succinyldiaminopimelate aminotransferase: XM25_22355.
* (1E,3E)-4-Hydroxybuta-1,3-diene-1,2,4-tricarboxylate <=> (1E)-4-Oxobut-1-ene-1,2,4-tricarboxylate. (1E)-4-Oxobut-1-ene-1,2,4-tricarboxylate <=> (1E,3E)-4-Hydroxybuta-1,3-diene-1,2,4-tricarboxylate (R07839, EC 5.3.2.8). Catalysed by 4-oxalomesaconate tautomerase: XM25_18675.
* cis-4-Carboxymethylenebut-2-en-4-olide <=> 2-Maleylacetate. cis-4-Carboxymethylenebut-2-en-4-olide + H2O <=> 2-Maleylacetate (R03893, EC 3.1.1.45). Catalysed by carboxymethylenebutenolidase: XM25_05880.
* 3-Sulfocatechol <=> 2-Hydroxymuconate. 3-Sulfocatechol + Oxygen + H2O <=> 2-Hydroxymuconate + Sulfite (R07795, EC 1.13.11.2). Catalysed by catechol 2,3-dioxygenase: XM25_22220.
* Ethanol <=> Acetaldehyde. Ethanol + 2 Ferricytochrome c <=> 2 Ferrocytochrome c + Acetaldehyde + 2 H+ (R05198, EC 1.1.2.8). Catalysed by alcohol dehydrogenase (cytochrome c): XM25_04430, XM25_08630, XM25_13135, XM25_22055.
* 2-Chloroethanol <=> Chloroacetaldehyde. 2-Chloroethanol + 2 Ferricytochrome c <=> Chloroacetaldehyde + 2 Ferrocytochrome c + 2 H+ (R05285, EC 1.1.2.8). Catalysed by alcohol dehydrogenase (cytochrome c): XM25_04430, XM25_08630, XM25_13135, XM25_22055.
* Chloroacetaldehyde <=> Chloroacetic acid. Chloroacetaldehyde + NAD+ + H2O <=> Chloroacetic acid + NADH + H+ (R05286, EC 1.2.1.3). Catalysed by aldehyde dehydrogenase (NAD+): XM25_19245, XM25_22185.
* Chloroacetic acid <=> Glycolate. Chloroacetic acid + H2O <=> Glycolate + Hydrochloric acid (R05287, EC 3.8.1.2). Catalysed by 2-haloacid dehalogenase: XM25_19225.
* trans-3-Chloroallyl aldehyde <=> trans-3-Chloroacrylic acid. trans-3-Chloroallyl aldehyde + H2O <=> trans-3-Chloroacrylic acid + 2 H+ (R05237, EC 1.2.1.3). Catalysed by aldehyde dehydrogenase (NAD+): XM25_19245, XM25_22185.
* cis-3-Chloroallyl aldehyde <=> cis-3-Chloroacrylic acid. cis-3-Chloroallyl aldehyde + H2O <=> cis-3-Chloroacrylic acid + 2 H+ (R05238, EC 1.2.1.3). Catalysed by aldehyde dehydrogenase (NAD+): XM25_19245, XM25_22185.
* 3-Vinylcatechol <=> 2-Hydroxy-6-oxoocta-2,4,7-trienoate. 3-Vinylcatechol + Oxygen <=> 2-Hydroxy-6-oxoocta-2,4,7-trienoate (R05404, EC 1.13.11.2). Catalysed by catechol 2,3-dioxygenase: XM25_22220.
* 3-(3-Hydroxyphenyl)propanoic acid <=> 3-(2,3-Dihydroxyphenyl)propanoate. 3-(3-Hydroxyphenyl)propanoic acid + Oxygen + NADH + H+ <=> 3-(2,3-Dihydroxyphenyl)propanoate + H2O + NAD+ (R06786, EC 1.14.13.127). Catalysed by 3-(3-hydroxy-phenyl)propionate hydroxylase: XM25_13330.
* 4-Chlorocatechol <=> 5-Chloro-2-hydroxymuconic semialdehyde. 4-Chlorocatechol + Oxygen <=> 5-Chloro-2-hydroxymuconic semialdehyde (R05406, EC 1.13.11.2). Catalysed by catechol 2,3-dioxygenase: XM25_22220.
* cis-2-Chloro-4-carboxymethylenebut-2-en-1,4-olide <=> 2-Chloromaleylacetate. cis-2-Chloro-4-carboxymethylenebut-2-en-1,4-olide + H2O <=> 2-Chloromaleylacetate (R05511, EC 3.1.1.45). Catalysed by carboxymethylenebutenolidase: XM25_05880.
* trans-4-Carboxymethylenebut-2-en-4-olide <=> 2-Maleylacetate. trans-4-Carboxymethylenebut-2-en-4-olide + H2O <=> 2-Maleylacetate (R06838, EC 3.1.1.45). Catalysed by carboxymethylenebutenolidase: XM25_05880.
* D-Mannonate <=> 2-Dehydro-3-deoxy-D-gluconate. D-Mannonate <=> 2-Dehydro-3-deoxy-D-gluconate + H2O (R05606, EC 4.2.1.8). Catalysed by mannonate dehydratase: XM25_02450, XM25_03825, XM25_15130.
* Ferulate <=> Feruloyl-CoA. Ferulate + CoA + ATP <=> Feruloyl-CoA + Products of ATP breakdown (R05744, EC 6.2.1.34). Catalysed by trans-feruloyl-CoA synthase: XM25_21125.
* N-Cyclohexylformamide <=> Cyclohexyl isocyanide. N-Cyclohexylformamide <=> Cyclohexyl isocyanide + H2O (R05771, EC 4.2.1.103). Catalysed by cyclohexyl-isocyanide hydratase: ThiJ (XM25_09205).
* (4S,7R)-4-Isopropenyl-7-methyl-2-oxo-oxepanone <=> (3S)-6-Hydroxy-3-isopropenyl-heptanoate. (4S,7R)-4-Isopropenyl-7-methyl-2-oxo-oxepanone + H2O <=> (3S)-6-Hydroxy-3-isopropenyl-heptanoate (R06392, EC 3.1.1.83). Catalysed by epsilon-lactone hydrolase: XM25_11830.
* 2,5-Dichloro-carboxymethylenebut-2-en-4-olide <=> 2,5-Dichloro-4-oxohex-2-enedioate. 2,5-Dichloro-carboxymethylenebut-2-en-4-olide + H2O <=> 2,5-Dichloro-4-oxohex-2-enedioate (R06835, EC 3.1.1.45). Catalysed by carboxymethylenebutenolidase: XM25_05880.
* 2,5-Dichloro-4-oxohex-2-enedioate <=> 2-Chloro-3-oxoadipate. 2,5-Dichloro-4-oxohex-2-enedioate + 2 NADH + 2 H+ <=> 2-Chloro-3-oxoadipate + Hydrochloric acid + 2 NAD+ (R06848, EC 1.3.1.32). Catalysed by maleylacetate reductase: XM25_14985.
* 4-Hydroxyphenacyl alcohol <=> 4-Hydroxybenzoate. 4-Hydroxyphenacyl alcohol + Oxygen <=> 4-Hydroxybenzoate + Formate (R01305, EC 1.13.11.41). Catalysed by 2,4'-dihydroxyacetophenone dioxygenase: cupin (XM25_21295).
* Phenylacetonitrile <=> Phenylacetic acid. Phenylacetonitrile + 2 H2O <=> Phenylacetic acid + Ammonia (R07855, EC 3.5.5.1). Catalysed by nitrilase: XM25_21595.
* Benzonitrile <=> Benzoate. Benzonitrile + 2 H2O <=> Benzoate + Ammonia (R05591, EC 3.5.5.1). Catalysed by nitrilase: XM25_21595.
* 5-Fluoromuconolactone <=> 2-Maleylacetate. 5-Fluoromuconolactone + H2O <=> 2-Maleylacetate + Hydrofluoric acid (R08120, EC 3.1.1.45). Catalysed by carboxymethylenebutenolidase: XM25_05880.
* 4-Fluoromuconolactone <=> 2-Maleylacetate. 4-Fluoromuconolactone + H2O <=> 2-Maleylacetate + Hydrofluoric acid (R08121, EC 3.1.1.45). Catalysed by carboxymethylenebutenolidase: XM25_05880.
* L-Fucose <=> L-Fucono-1,5-lactone. L-Fucose + NAD+ <=> L-Fucono-1,5-lactone + NADH + H+ (R08926, EC 1.1.1.122). Catalysed by D-threo-aldose 1-dehydrogenase: XM25_10320, XM25_22085.
* L-Fuconate <=> 2-Dehydro-3-deoxy-L-fuconate. L-Fuconate <=> 2-Dehydro-3-deoxy-L-fuconate + H2O (R03688, EC 4.2.1.68). Catalysed by L-fuconate dehydratase: XM25_16135.
* 2-Dehydro-3-deoxy-L-fuconate <=> 2,4-Diketo-3-deoxy-L-fuconate. 2-Dehydro-3-deoxy-L-fuconate + NAD+ <=> 2,4-Diketo-3-deoxy-L-fuconate + NADH + H+ (R10690, EC 1.1.1.434). Catalysed by 2-dehydro-3-deoxy-L-fuconate 4-dehydrogenase: XM25_16140.
* 2,3,5-Trichlorodienelactone <=> 2,3,5-Trichloromaleylacetate. 2,3,5-Trichlorodienelactone + H2O <=> 2,3,5-Trichloromaleylacetate (R09136, EC 3.1.1.45). Catalysed by carboxymethylenebutenolidase: XM25_05880.
* 2,3,5-Trichloromaleylacetate <=> 2,4-Dichloro-3-oxoadipate. 2,3,5-Trichloromaleylacetate + 2 NADH + 2 H+ <=> 2,4-Dichloro-3-oxoadipate + 2 NAD+ + Hydrochloric acid (R09137, EC 1.3.1.32). Catalysed by maleylacetate reductase: XM25_14985.
* 2,3,5-Trichloromaleylacetate <=> 2,4-Dichloro-3-oxoadipate. 2,3,5-Trichloromaleylacetate + 2 NADPH + 2 H+ <=> 2,4-Dichloro-3-oxoadipate + 2 NADP+ + Hydrochloric acid (R09138, EC 1.3.1.32). Catalysed by maleylacetate reductase: XM25_14985.
* 3-Chloro-2-methyldienelactone <=> 3-Chloro-2-methylmaleylacetate. 3-Chloro-2-methyldienelactone + H2O <=> 3-Chloro-2-methylmaleylacetate (R09220, EC 3.1.1.45). Catalysed by carboxymethylenebutenolidase: XM25_05880.
* 2-Chloro-5-methyl-cis-dienelactone <=> 2-Chloro-5-methylmaleylacetate. 2-Chloro-5-methyl-cis-dienelactone + H2O <=> 2-Chloro-5-methylmaleylacetate (R09222, EC 3.1.1.45). Catalysed by carboxymethylenebutenolidase: XM25_05880.
* 2-Chloro-5-methylmaleylacetate <=> 5-Methylmaleylacetate. 2-Chloro-5-methylmaleylacetate + NADH + H+ <=> 5-Methylmaleylacetate + NAD+ + Hydrochloric acid (R09223, EC 1.3.1.32). Catalysed by maleylacetate reductase: XM25_14985.
* 5-Methylmaleylacetate <=> 2-Methyl-3-oxoadipate. 5-Methylmaleylacetate + NADH + H+ <=> 2-Methyl-3-oxoadipate + NAD+ (R09224, EC 1.3.1.32). Catalysed by maleylacetate reductase: XM25_14985.
* 1D-chiro-Inositol <=> 1-Keto-D-chiro-inositol. 1D-chiro-Inositol + NAD+ <=> 1-Keto-D-chiro-inositol + NADH + H+ (R09951, EC 1.1.1.369). Catalysed by myo-inositol 2-dehydrogenase / D-chiro-inositol 1-dehydrogenase: XM25_16740.
* Furfural <=> 2-Furoate. Furfural + H2O + Oxygen <=> 2-Furoate + Hydrogen peroxide (R10212). Catalysed by 5-(hydroxymethyl)furfural/furfural oxidase: XM25_21010.
* 5-Hydroxymethyl-2-furaldehyde <=> 2,5-Furandicarboxylate. 5-Hydroxymethyl-2-furaldehyde + 3 Oxygen + 2 H2O <=> 2,5-Furandicarboxylate + 3 Hydrogen peroxide (R10858, EC 1.1.3.47). Catalysed by 5-(hydroxymethyl)furfural/furfural oxidase: XM25_21010.

Other genes on the map
* XM25_14820: hypothetical protein [K02431; EC 5.1.3.29]
* XM25_10530: Ferredoxin, 2Fe-2S [K04755]
* XM25_10565: 2Fe-2S ferredoxin [K04755]
* cupin (XM25_05685): cupin [K26933; EC 4.2.99.25]

Modules complete in this genome
* Ectoine biosynthesis, aspartate => ectoine (M00033)
* Pentose phosphate pathway (Pentose phosphate cycle) (M00004)
* Pentose phosphate pathway, oxidative phase, glucose-6P => ribulose-5P (M00006)
* Pentose phosphate pathway, non-oxidative phase, fructose-6P => ribose-5P (M00007)
* Entner-Doudoroff pathway, glucose-6P => glyceraldehyde-3P + pyruvate (M00008)
* Reductive pentose phosphate cycle (Calvin cycle) (M00165)
* Sulfide oxidation, sulfide => sulfur (M00985)
